Lactobacillus helveticus strain M92 (Tjmoutinho/Lactobacillus), a genome-scale metabolic model of Lactobacillus helveticus: subsystems with one or two reactions
The model file names no subsystems; reactions are grouped by the subsystem or pathway that their identifiers have in BiGG, VMH, KEGG or MetaCyc, so a group may be only a fragment of its pathway.

1. trans-2-Methyl-5-isopropylhexa-2,5-dienal dehydrogenase, EC 1.2.1.-
   H2O + NAD + trans-2-Methyl-5-isopropylhexa-2,5-dienal <=> NADH + 2 H+ + trans-2-Methyl-5-isopropylhexa-2,5-dienoic acid  (cytosol)
   Genes: 1587_._159_._peg_._1792
2. cis-2-Methyl-5-isopropylhexa-2,5-dienal dehydrogenase, EC 1.2.1.-
   H2O + NAD + cis-2-Methyl-5-isopropylhexa-2,5-dienal <=> NADH + 2 H+ + cis-2-Methyl-5-isopropylhexa-2,5-dienoic acid  (cytosol)
   Genes: 1587_._159_._peg_._1792
Subsystem: Limonene and pinene degradation

1. S-ribosylhomocysteine lyase, EC 4.4.1.21
   S-Ribosylhomocysteine => Homocysteine + 4-5-dihydroxy-2-3-pentanedione  (cytosol)
   Genes: 1587_._159_._peg_._267
Subsystem: S-adenosyl-L-methionine cycle I

1. ATP:D-fructose-6-phosphate 1-phosphotransferase, EC 2.7.1.11
   ATP + D-fructose-6-phosphate <=> ADP + H+ + D-fructose-1,6-bisphosphate  (cytosol)
   Genes: 1587_._159_._peg_._1192 or (1587_._159_._peg_._2054 or 1587_._159_._peg_._2055)
2. D-fructose-1,6-bisphosphate D-glyceraldehyde-3-phosphate-lyase (glycerone-phosphate-forming), EC 4.1.2.13
   D-fructose-1,6-bisphosphate <=> Glycerone-phosphate + Glyceraldehyde3-phosphate  (cytosol)
   Genes: 1587_._159_._peg_._1424
Subsystem: Methane metabolism

1. diphosphate phosphohydrolase, EC 3.6.1.1
   H2O + PPi => 2 Phosphate + H+  (cytosol)
   Genes: 1587_._159_._peg_._263
Subsystem: (aminomethyl)phosphonate degradation

1. N-Acetyl-beta-alanine amidohydrolase, EC 3.5.1.21
   H2O + N-Acetyl-beta-alanine <=> Acetate + beta-Alanine  (cytosol)
   Genes: 1587_._159_._peg_._473
Subsystem: beta-Alanine metabolism

1. CTP:ethanolamine-phosphate cytidylyltransferase, EC 2.7.7.14
   CTP + Ciliatine <=> PPi + H+ + CMPciliatine  (cytosol)
   Genes: 1587_._159_._peg_._384
Subsystem: Phosphonate and phosphinate metabolism

1. ATP:acetate phosphotransferase, EC 2.7.2.1, 2.7.2.15
   ATP + Acetate <=> ADP + Acetylphosphate  (cytosol)
   Genes: 1587_._159_._peg_._1009 or 1587_._159_._peg_._1026 or 1587_._159_._peg_._1043 or 1587_._159_._peg_._1366 or 1587_._159_._peg_._854
2. acetyl-CoA:phosphate acetyltransferase, EC 2.3.1.8
   Phosphate + Acetyl-CoA <=> CoA + Acetylphosphate  (cytosol)
   Genes: 1587_._159_._peg_._27
Subsystem: Taurine and hypotaurine metabolism

1. N-(D-1-carboxyethyl)-beta-alanine:NAD+ oxidoreductase (beta-alanine-forming), EC 1.5.1.26
   H2O + NAD + beta-Alanopine <=> NADH + Pyruvate + H+ + beta-Alanine  (cytosol)
   Genes: 1587_._159_._peg_._1976
Subsystem: pyruvate fermentation to opines

1. Acetyl-CoA:acetyl-CoA C-acetyltransferase, EC 2.3.1.9
   2 Acetyl-CoA <=> CoA + Acetoacetyl-CoA  (cytosol)
   Genes: 1587_._159_._peg_._82 or 1587_._159_._peg_._82
2. primary_alcohol:NAD+ oxidoreductase, EC 1.1.1.1, 1.1.1.71
   NAD + 1-Alcohol <=> NADH + H+ + RCHO  (cytosol)
   Genes: 1587_._159_._peg_._1033
Subsystem: Fatty Acid Degradation

1. L-Citrulline N5-carbamoyldihydrolase, EC 3.5.1.20
   H2O + 2 H+ + Citrulline <=> CO2 + NH3 + Ornithine  (cytosol)
   Genes: 1587_._159_._peg_._1972 or 1587_._159_._peg_._1973
Subsystem: L-proline biosynthesis II (from arginine)

1. UDP-N-acetyl-D-mannosamine:N-acetyl-beta-D-glucosaminyldiphosphoundecaprenol beta-1,4-N-acetylmannosaminyltransferase, EC 2.4.1.187
   UDP-N-acetyl-D-mannosamine + Undecaprenyl diphospho N-acetyl-glucosamine <=> UDP + N-Acetyl-beta-D-mannosaminyl-1,4-N-acetyl-D- glucosaminyldiphosphoundecaprenol  (cytosol)
   Genes: 1587_._159_._peg_._1312
Subsystem: poly(ribitol phosphate) wall teichoic acid biosynthesis I (B. subtilis)

1. rxn07312, EC 2.1.1.41
   S-Adenosyl-L-methionine + Cycloartenol <=> S-Adenosyl-homocysteine + H+ + 24-Methylenecycloartanol  (cytosol)
   Genes: 1587_._159_._peg_._1975
2. S-Adenosyl-L-methionine:zymosterol C-methyltransferase, EC 2.1.1.41
   S-Adenosyl-L-methionine + Zymosterol <=> S-Adenosyl-homocysteine + H+ + Fecosterol  (cytosol)
   Genes: 1587_._159_._peg_._1975
Subsystem: Steroid biosynthesis

1. sucrose:sucrose 1'-beta-D-fructosyltransferase, EC 2.4.1.99
   2 Sucrose <=> D-Glucose + 1F-beta-D-Fructosylsucrose  (cytosol)
   Genes: 1587_._159_._peg_._1314 or 1587_._159_._peg_._603
Subsystem: fructan biosynthesis

1. glycerol transport in/out via diffusion reversible
   Glycerol [cytosol] <=> Glycerol [extracellular]
   Genes: 1587_._159_._peg_._1448
Subsystem: glycerol degradation I

1. ATP:3'-dephospho-CoA 5-triphosphoribosyltransferase, EC 2.4.2.52, 2.7.8.25
   ATP + Dephospho-CoA <=> Adenine + 2'-(5''-triphosphoribosyl)-3'-dephospho-CoA  (cytosol)
   Genes: 1587_._159_._peg_._515
Subsystem: citrate lyase activation

1. rxn03762, EC 2.5.1.66
   L-Arginine + Glyceraldehyde3-phosphate <=> Phosphate + H+ + L-N2-(2-Carboxyethyl)arginine  (cytosol)
   Genes: 1587_._159_._peg_._102
Subsystem: Clavulanic acid biosynthesis

1. ATP:riboflavin 5'-phosphotransferase, EC 2.7.1.26
   ATP + Riboflavin <=> ADP + FMN + H+  (cytosol)
   Genes: 1587_._159_._peg_._2045 and 1587_._159_._peg_._2045
2. ATP:FMN adenylyltransferase, EC 2.7.7.2
   ATP + FMN => PPi + FAD  (cytosol)
   Genes: 1587_._159_._peg_._2045 and 1587_._159_._peg_._2045
Subsystem: Riboflavin metabolism

1. Sedoheptulose 1,7-bisphosphate D-glyceraldehyde-3-phosphate-lyase, EC 4.1.2.-, 4.1.2.13
   Sedoheptulose 1,7-bisphosphate <=> Glycerone-phosphate + D-Erythrose4-phosphate  (cytosol)
   Genes: 1587_._159_._peg_._1424
2. D-fructose-6-phosphate D-erythrose-4-phosphate-lyase (adding phosphate; acetyl-phosphate-forming), EC 4.1.2.22
   Phosphate + D-fructose-6-phosphate => H2O + Acetylphosphate + D-Erythrose4-phosphate  (cytosol)
   Genes: 1587_._159_._peg_._1471
Subsystem: Carbon fixation in photosynthetic organisms

1. Acylamide aminohydrolase, EC 3.5.1.4
   H2O + Benzamide => NH3 + Benzoate  (cytosol)
   Genes: 1587_._159_._peg_._2086
Subsystem: Aminobenzoate degradation

1. acetyl-CoA:acetoacetyl-CoA C-acetyltransferase (thioester-hydrolysing, carboxymethyl-forming), EC 2.3.3.10, 4.1.3.5
   H2O + Acetyl-CoA + Acetoacetyl-CoA => CoA + H+ + HMG-CoA  (cytosol)
   Genes: 1587_._159_._peg_._84
Subsystem: Synthesis and degradation of ketone bodies

1. Shikimate:NADP+ 3-oxidoreductase, EC 1.1.1.25, 1.1.1.282
   NADP + Shikimate <=> NADPH + H+ + 3-Dehydroshikimate  (cytosol)
   Genes: 1587_._159_._peg_._1101 or 1587_._159_._peg_._1102
Subsystem: Phenylalanine, tyrosine and tryptophan biosynthesis

1. rxn07261, EC 2.7.8.1
   CMP + 2 H+ + Plasmenylethanolamine <=> CDPethanolamine + 1-Alkenyl-2-acylglycerol  (cytosol)
   Genes: 1587_._159_._peg_._609
2. CDPethanolamine:1-alkyl-2-acylglycerol ethanolaminephosphotransferase, EC 2.7.8.1
   CDPethanolamine + 1-Alkyl-2-acylglycerol <=> CMP + 2 H+ + 1-Alkyl-2-acylglycerophosphoethanolamine  (cytosol)
   Genes: 1587_._159_._peg_._609
Subsystem: Ether lipid metabolism

1. UDP galactose:undecaprenyl-phosphate galactose phosphotransferase, EC 2.7.8.6
   UDP-galactose + Undecaprenylphosphate <=> UMP + alpha-D-Galactosyl-diphosphoundecaprenol  (cytosol)
   Genes: 1587_._159_._peg_._1866
Subsystem: succinoglycan biosynthesis

1. GTP 7,8-8,9-dihydrolase, EC 3.5.4.16
   H2O + GTP => Formate + H+ + 7,8-Dihydroneopterin 3'-triphosphate  (cytosol)
   Genes: 1587_._159_._peg_._137 or 1587_._159_._peg_._372
2. 1,4-dihydroxy-2-naphthoate octaprenyltransferase, EC 2.5.1.74
   1-4-Dihydroxy-2-naphthoate + Farnesylfarnesylgeraniol => CO2 + PPi + 2-Demethylmenaquinol 8  (cytosol)
Subsystem: superpathway of chorismate metabolism

1. rxn03921, EC 1.2.1.-
   H2O + NAD + 1-Hydroxy-2-naphthaldehyde <=> NADH + 2 H+ + 1-Hydroxy-2-naphthoate  (cytosol)
   Genes: 1587_._159_._peg_._1792
2. 2-formylbenzoate:NAD+ oxidoreductase, EC 1.2.1.78
   H2O + NAD + o-Formylbenzoic acid <=> NADH + 2 H+ + Phthalate  (cytosol)
   Genes: 1587_._159_._peg_._1792
Subsystem: Polycyclic aromatic hydrocarbon degradation

1. 6-Amino-2-oxohexanoate cyclation
   2-Oxo-6-aminocaproate => H2O + H+ + delta1-Piperideine-2-carboxylate  (cytosol)
Subsystem: Lysine degradation

1. S-Adenosyl-L-methionine:5,7,4'-trihydroxyflavone 4'-O-methyltransferase, EC 2.1.1.75
   S-Adenosyl-L-methionine + Apigenin <=> S-Adenosyl-homocysteine + H+ + Acacetin  (cytosol)
   Genes: 1587_._159_._peg_._2026
Subsystem: Flavone and flavonol biosynthesis

1. (R)-Acetoin racemase, EC 5.1.2.4
   ACTN <=> (S)-Acetoin  (cytosol)
   Genes: 1587_._159_._peg_._2197
Subsystem: Butanoate metabolism

1. ATP:streptomycin 6-phosphotransferase, EC 2.7.1.72
   ATP + Streptomycin <=> ADP + Streptomycin 6-phosphate  (cytosol)
   Genes: 1587_._159_._peg_._2054 or 1587_._159_._peg_._2055
Subsystem: Streptomycin biosynthesis

1. Farnesyl diphosphate:Isopentenyl diphosphate farnesyl cistransferase, EC 2.5.1.-
   Isopentenyldiphosphate + Farnesyldiphosphate => PPi + H+ + trans,trans,cis-Geranylgeranyl diphosphate  (cytosol)
   Genes: 1587_._159_._peg_._2033
Subsystem: rubber biosynthesis

1. nitrite:NADP+ oxidoreductase, EC 1.7.1.2, 1.7.1.3
   H2O + NADP + Nitrite <=> NADPH + H+ + Nitrate  (cytosol)
   Genes: 1587_._159_._peg_._422
Subsystem: Nitrogen metabolism

1. dimethylallyl-diphosphate:leachianone-G 2''-dimethylallyltransferase, EC 2.5.1.71
   DMAPP + Leachianone G <=> PPi + H+ + Sophoraflavanone G  (cytosol)
   Genes: 1587_._159_._peg_._536
Subsystem: sophoraflavanone G biosynthesis

1. rxn11040, EC 1.1.1.343, 1.1.1.44
   NAD + 6-Phospho-D-gluconate <=> NADH + CO2 + D-Ribulose5-phosphate  (cytosol)
   Genes: 1587_._159_._peg_._708
Subsystem: heterolactic fermentation

1. F(1)-ATPase, EC 3.6.3.14, 7.1.2.2
   ADP [cytosol] + Phosphate [cytosol] + 4 H+ [extracellular] <=> H2O [cytosol] + ATP [cytosol] + 3 H+ [cytosol]
   Genes: 1587_._159_._peg_._507 and 1587_._159_._peg_._508 and 1587_._159_._peg_._509 and 1587_._159_._peg_._510 and 1587_._159_._peg_._511
Subsystem: ATP biosynthesis

1. alanine racemase, EC 5.1.1.1
   L-Alanine <=> D-Alanine  (cytosol)
   Genes: 1587_._159_._peg_._526 or (1587_._159_._peg_._1604 or 1587_._159_._peg_._42)
2. D-AlanineD-Alanine ligase (ADP-forming), EC 6.3.2.4
   ATP + 2 D-Alanine => ADP + Phosphate + H+ + Ala-Ala  (cytosol)
Subsystem: D-Alanine metabolism

1. (S)-malate hydro-lyase (fumarate-forming), EC 4.2.1.2
   L-Malate <=> H2O + Fumarate  (cytosol)
   Genes: 1587_._159_._peg_._1988
Subsystem: Citrate cycle (TCA cycle)

1. CTP:3-deoxy-D-manno-octulosonate cytidylyltransferase, EC 2.7.7.38
   CTP + KDO => PPi + H+ + CMP-KDO  (cytosol)
   Genes: 1587_._159_._peg_._2034
Subsystem: Lipopolysaccharide biosynthesis

1. D-lactate dehydrogenase, EC 1.1.-.-, 1.1.2.4, 1.1.5.-
   D-Lactate + Ubiquinone-8 => Pyruvate + Ubiquinol-8  (cytosol)
   Genes: 1587_._159_._peg_._984
Subsystem: superpathway of methylglyoxal degradation

1. 2'-hydroxybiphenyl-2-sulfinate sulfohydrolase, EC 3.13.1.3
   H2O + 2'-Hydroxybiphenyl-2-sulfinate <=> Sulfite + 2-Biphenylol  (cytosol)
   Genes: 1587_._159_._peg_._1044
Subsystem: dibenzothiophene desulfurization

1. 3-Ketolactose galactohydrolase, EC 3.2.1.23
   H2O + 3-Ketolactose <=> beta-D-Glucose + 3-Keto-beta-D-galactose  (cytosol)
   Genes: 1587_._159_._peg_._968
Subsystem: lactose degradation II

1. violaxanthin-neoxanthin isomerase (epoxide-opening), EC 5.3.99.9
   Violaxanthin <=> Neoxanthin  (cytosol)
   Genes: 1587_._159_._peg_._1956 or 1587_._159_._peg_._843
2. violaxanthin-neoxanthin isomerase (epoxide-opening), EC 5.3.99.9
   9'-cis-Neoxanthin <=> 9-cis-Violaxanthin  (cytosol)
   Genes: 1587_._159_._peg_._1956 or 1587_._159_._peg_._843
Subsystem: Carotenoid biosynthesis

1. (Z)-phenylacetaldehyde-oxime hydro-lyase, EC 4.99.1.7
   (Z)-Phenylacetaldehyde oxime <=> H2O + Benzyl cyanide  (cytosol)
   Genes: 1587_._159_._peg_._526
Subsystem: Cyanoamino acid metabolism

1. Trichloroethanol:NAD+ oxidoreductase, EC 1.1.1.1
   NADH + H+ + Chloral hydrate <=> H2O + NAD + Trichloroethanol  (cytosol)
   Genes: 1587_._159_._peg_._1033
Subsystem: Metabolism of xenobiotics by cytochrome P450

1. ATP:glycerol 3-phosphotransferase, EC 2.7.1.30
   ATP + Glycerol <=> ADP + H+ + Glycerol-3-phosphate  (cytosol)
   Genes: 1587_._159_._peg_._849 or 1587_._159_._peg_._850 or 1587_._159_._peg_._851
2. Glycerol:NAD+ oxidoreductase, EC 1.1.1.-, 1.1.1.1, 1.1.1.21
   NAD + Glycerol <=> NADH + H+ + D-Glyceraldehyde  (cytosol)
   Genes: 1587_._159_._peg_._1033
Subsystem: Glycerolipid metabolism

1. rxn07493, EC 2.7.7.-, 2.7.7.69
   Phosphate + H+ + GDP-L-galactose <=> GDP + L-Galactose 1-phosphate  (cytosol)
   Genes: 1587_._159_._peg_._1208
Subsystem: Ascorbate and aldarate metabolism

1. CMP-N-acetylneuraminate:alpha-N-acetylneuraminyl-2,3-beta-D-galactoside alpha-2,8-N-acetylneuraminyltransferase, EC 2.4.99.8
   CMP-N-acetylneuraminate + GM3 <=> CMP + H+ + GD3  (cytosol)
   Genes: 1587_._159_._peg_._2184
2. D-Galactosyl-N-acetyl-D-galactosaminyl-(N-acetylneuraminyl)-D- galactosyl-D-glucosylceramide galactohydrolase, EC 3.2.1.23
   H2O + GM1 <=> Galactose + GM2  (cytosol)
   Genes: 1587_._159_._peg_._968
Subsystem: Glycosphingolipid biosynthesis - ganglio series

1. 4-Carboxymuconolactone carboxy-lyase, EC 4.1.1.44
   H+ + 4-Carboxymuconolactone => CO2 + 3-oxoadipate-enol-lactone  (cytosol)
   Genes: 1587_._159_._peg_._1025 or 1587_._159_._peg_._1402
2. 4-hydroxybenzoate,NADPH:oxygen oxidoreductase (1-hydroxylating, decarboxylating), EC 1.14.13.64
   H2O + NADP + CO2 + Quinol => NADPH + O2 + 2 H+ + 4-Hydroxybenzoate  (cytosol)
Subsystem: Benzoate degradation

1. S-methylmethionine homocysteine transmethylase, EC 2.1.1.10
   Homocysteine + S-Methyl-L-methionine <=> 2 L-Methionine + H+  (cytosol)
   Genes: 1587_._159_._peg_._1359 or 1587_._159_._peg_._1361
Subsystem: L-methionine salvage from L-homocysteine

1. 2-Isopentenyl-diphosphate:ATP delta2-isopentenyltransferase, EC 2.5.1.-, 2.5.1.112
   ATP + DMAPP <=> PPi + H+ + Isopentenyl-ATP  (cytosol)
   Genes: 1587_._159_._peg_._135
2. 2-Isopentenyl-diphosphate:ADP delta2-isopentenyltransferase, EC 2.5.1.-, 2.5.1.112
   ADP + DMAPP <=> PPi + H+ + Isopentenyl-ADP  (cytosol)
   Genes: 1587_._159_._peg_._135
Subsystem: Zeatin biosynthesis

1. rxn04658, EC 1.2.1.-
   NADPH + H+ + N2-Acetyl-L-aminoadipyl-delta-phosphate => NADP + Phosphate + N2-Acetyl-L-aminoadipate semialdehyde  (cytosol)
   Genes: 1587_._159_._peg_._1792
Subsystem: L-lysine biosynthesis V

1. 5-fluorouridine monophosphate:diphosphate phospho-alpha-D-ribosyl-transferase, EC 2.4.2.10
   PRPP + 5-FU <=> PPi + 5-Fluorouridine monophosphate  (cytosol)
   Genes: 1587_._159_._peg_._1111 or 1587_._159_._peg_._2260
2. 5'-deoxy-5-fluorocytidine aminohydrolase, EC 3.5.4.5
   H2O + H+ + 5'-Deoxy-5-fluorocytidine <=> NH3 + Doxifluridine  (cytosol)
   Genes: 1587_._159_._peg_._2181
Subsystem: Drug metabolism - other enzymes

1. AMID5, EC 3.5.1.4
   H2O + Acrylamide => NH3 + Acrylate  (cytosol)
   Genes: 1587_._159_._peg_._2086
Subsystem: Styrene degradation

1. methyloxaloacetate carboxy-lyase (2-oxobutanoate-forming), EC 4.1.1.3
   CO2 + 2-Oxobutyrate <=> H+ + Methyloxaloacetate  (cytosol)
   Genes: 1587_._159_._peg_._321
Subsystem: C5-Branched dibasic acid metabolism

1. ATP:Sedoheptulose 7-phosphate 1-phosphotransferase, EC 2.7.1.11
   ATP + Sedoheptulose7-phosphate <=> ADP + H+ + Sedoheptulose 1,7-bisphosphate  (cytosol)
   Genes: 1587_._159_._peg_._1192 or (1587_._159_._peg_._2054 or 1587_._159_._peg_._2055)
Subsystem: sedoheptulose bisphosphate bypass

1. D-glucose-6-phosphate:NADP+ 1-oxidoreductase, EC 1.1.1.363, 1.1.1.49
   NADP + D-glucose-6-phosphate <=> NADPH + H+ + 6-phospho-D-glucono-1-5-lactone  (cytosol)
   Genes: 1587_._159_._peg_._1844
Subsystem: pentose phosphate pathway (oxidative branch) I

1. S-adenosyl-L-methionine:S-adenosyl-L-methionine 3-amino-3-carboxypropyltransferase, EC 2.5.1.43
   3 S-Adenosyl-L-methionine <=> 4 H+ + 3 5-Methylthioadenosine + Nicotianamine  (cytosol)
   Genes: 1587_._159_._peg_._1692
Subsystem: 2'-deoxymugineic acid phytosiderophore biosynthesis

1. D-Arabinonate hydro-lyase, EC 4.2.1.5
   D-Arabinonate <=> H2O + 2-Dehydro-3-deoxy-D-xylonate  (cytosol)
   Genes: 1587_._159_._peg_._697
Subsystem: superpathway of pentose and pentitol degradation

1. 4-methyl-2-oxopentanoate:NAD+ oxidoreductase (CoA-mehtylpropanoylating), EC 1.2.1.25
   NAD + CoA + 4MOP => NADH + CO2 + Isovaleryl-CoA  (cytosol)
Subsystem: L-leucine degradation I

1. UDP-N-acetyl-D-glucosamine:undecaprenyl-phosphate N-acetyl-D-glucosamine phosphotransferase, EC 2.7.8.33
   UDP-N-acetylglucosamine + Undecaprenylphosphate => UMP + Undecaprenyl diphospho N-acetyl-glucosamine  (cytosol)
Subsystem: enterobacterial common antigen biosynthesis

1. (S)-3-methyl-2-oxopentanoate:NAD+ 2-oxidoreductase (CoA-methylbutanoylating), EC 1.2.1.-, 1.2.1.25
   NAD + CoA + 3MOP => NADH + CO2 + 2-Methylbutyryl-CoA  (cytosol)
Subsystem: L-isoleucine degradation I

1. L-2-amino-3-oxobutanoate decarboxylation (spontaneous)
   CO2 + Aminoacetone => H+ + L-2-Amino-acetoacetate  (cytosol)
Subsystem: aminopropanol phosphate biosynthesis II